Xenobiotics metabolism in Escherichia coli 99 0816
Subsystem of AGORA2 Escherichia coli 99 0816, a genome-scale metabolic model of Escherichia coli 99 0816, version 2.01. It holds 36 reactions and 40 genes.

reaction | equation | compartment | EC | gene rule | PMID
2-Aryl-2-methylmalonate carboxy-lyase | 2-Aryl-2-methylmalonate + H+ <=> 2-Arylpropionate + CO2 | cytosol | - | WP_001283490.1 or BC70_RS09805 | -
alcophosphamide:NAD+ oxidoreductase | Aldophosphamide + H+ + NADH <=> Alcophosphamide + NAD+ | cytosol | - | BC70_RS15325 or BC70_RS00810 or BC70_RS16375 or BC70_RS04390 or BC70_RS21825 | -
2-carboxybenzaldehyde dehydrogenase | H2O + NAD+ + o-Formylbenzoic acid <=> 2 H+ + NADH + Phthalate | cytosol | - | WP_000799956.1 or BC70_RS05235 | -
Cyclohexylamine:oxygen oxidoreductase (deaminating) | Cyclohexylamine + H2O + O2 => Cyclohexanone + Hydrogen peroxide + Ammonium | cytosol | - | BC70_RS08875 or WP_001094279.1 | -
(1-Hydroxycyclohexan-1-yl)acetyl-CoA cyclohexanone-lyase | (1-Hydroxycyclohexan-1-yl)acetyl-CoA <=> Acetyl-CoA + Cyclohexanone + H+ | cytosol | - | WP_001013525.1 or BC70_RS21690 | -
cyclohexane-1,2-dione acylhydrolase (decyclizing) | 6-Oxohexanoate + H+ <=> Cyclohexan-1,2-dione + H2O | cytosol | - | BC70_RS11145 | -
cis-2-Chloro-4-carboxymethylenebut-2-en-1,4-olide cis-trans-isomerase | cis-2-Chlorodienelactone <=> trans-2-Chlorodienelactone | cytosol | - | BC70_RS11150 or WP_000781198.1 | -
cis-3-Chloro-2-propene-1-ol:NAD+ oxidoreductase | cis-3-Chloro-2-propene-1-ol + NAD+ <=> cis-3-Chloroallyl aldehyde + H+ + NADH | cytosol | - | BC70_RS15325 or BC70_RS16375 or BC70_RS00810 or BC70_RS04390 or BC70_RS21825 | -
Cephalosporin-C acetylhdrolase | Cephalosporin C + H2O <=> Acetate + Deacetylcephalosporin C + H+ | cytosol | - | WP_001301462.1 | -
Dichloromethane chloride-lyase (chloride-hydrolysing) | Dichloromethane + H2O <=> 2 Hydrochloric Acid + formaldehyde | cytosol | - | BC70_RS06935 or WP_001453892.1 or BC70_RS03100 or WP_000281680.1 | -
formaldehyde:NAD+ oxidoreductase (mycothiol-formylating) | formaldehyde + Mycothiol + NAD+ <=> H+ + NADH + S-Formylmycothiol | cytosol | - | WP_000799956.1 or BC70_RS05235 | -
5,6-dihydro-5-fluorouracil amidohydrolase | 5,6-Dihydro-5-fluorouracil + H2O <=> alpha-Fluoro-beta-ureidopropionic acid + H+ | cytosol | - | BC70_RS18140 | -
5-deoxy-5-fluorocytidine aminohydrolase | 5-Deoxy-5-fluorocytidine + H2O + H+ <=> 5-Deoxy-5-fluorouridine + Ammonium | cytosol | - | BC70_RS20805 | -
N-Formimino-L-aspartate iminohydrolase | H2O + N-Formimino-L-aspartate <=> N-Formyl-L-aspartate + Ammonium | cytosol | - | BC70_RS20870 | -
ATP:5-fluorodeoxyuridine 5-phosphotransferase | 5-Fluorodeoxyuridine + ATP <=> 5-Fluorodeoxyuridine monophosphate + ADP | cytosol | - | WP_001173673.1 | -
ATP:5-fluorouridine 5-phosphotransferase | 5-Fluorouridine + ATP <=> 5-Fluorouridine monophosphate + ADP | cytosol | - | WP_000808390.1 or BC70_RS07880 | -
5-fluorouridine monophosphate:diphosphate phospho-alpha-D-ribosyl-transferase | 5-Fluorouracil + H+ + 5-Phospho-alpha-D-ribose 1-diphosphate <=> 5-Fluorouridine monophosphate + Diphosphate | cytosol | - | BC70_RS10305 or WP_000334221.1 | -
ATP:guanidinoethyyl-methyl-phosphate phosphotransferase | ATP + Guanidinoethyl methyl phosphate <=> ADP + H+ + N-Phosphoguanidinoethyl methyl phosphate | cytosol | - | BC70_RS09250 or WP_000529576.1 | -
4-Hydroxybenzoylformate carboxy-lyase | 4-Hydroxybenzoylformate + H+ <=> 4-Hydroxybenzaldehyde (iJN746) + CO2 | cytosol | - | BC70_RS13755 | -
Trichloroethanol:NAD+ Oxidoreductase | Chloral Hydrate + H+ + NADH => Trichloroethanol + H2O + NAD+ | cytosol | 1.1.1.1 | BC70_RS16375 or BC70_RS00810 or BC70_RS04390 or BC70_RS15325 or BC70_RS21825 | -
4-Hydroxymethylsalicylaldehyde: NAD+ Oxidoreductase | 2-Hydroxy-4-hydroxymethyl-benzaldehyde + H2O + NAD+ <=> 4-Hydroxymethylsalicylate + 2 H+ + NADH | cytosol | - | BC70_RS05235 or WP_000799956.1 | -
1-Hydroxy-2-naphthaldehyde: NAD+ Oxidoreductase | 1-Hydroxy-2-naphthaldehyde + H2O + NAD+ <=> 1-Hydroxy-2-naphthoate + 2 H+ + NADH | cytosol | - | WP_000799956.1 or BC70_RS05235 | -
2-hydroxy-6-oxocyclohexane-1-carbonyl-CoA hydrolase (decyclizing) | 6-Oxo-2-hydroxycyclohexane-1-carboxyl-CoA + H2O <=> 3-Hydroxypimelyl-CoA + H+ | cytosol | - | BC70_RS11060 or BC70_RS21675 | -
4-hydroxy-5-phenyltetrahydro-1,3-oxazin-2-one:NAD+ oxidoreductase | 4-Hydroxy-5-phenyltetrahydro-1,3-oxazin-2-one + NAD+ <=> 5-Phenyl-1,3-oxazinane-2,4-dione + H+ + NADH | cytosol | - | BC70_RS21825 or BC70_RS15325 or BC70_RS00810 or BC70_RS16375 or BC70_RS04390 | -
3-Isopropylbut-3-enoyl-CoA thioesterase | 3-Isopropylbut-3-enoyl-CoA + H2O <=> 3-Isopropylbut-3-enoic acid + CoA + 2 H+ | cytosol | - | BC70_RS21675 or BC70_RS11060 | -
2-Ketocyclohexane-1-carboxyl-CoA Hydrolase | 2-Oxocyclohexane-1-carbonyl-CoA + H2O <=> 2 H+ + Pimeloyl-CoA | cytosol | - | BC70_RS11060 or BC70_RS21675 | -
ATP:5-methyldeoxycytidine-5-phosphate phosphotransferase | ATP + Deoxy-5-methylcytidylate <=> 5-Methyldeoxycytidine diphosphate + ADP | cytosol | - | WP_000224573.1 | -
3-Methylsalicylaldehyde: NAD+ Oxidoreductase | H2O + 2-Hydroxy-3-methylbenzaldehyde + NAD+ <=> 3-Methylsalicylate + 2 H+ + NADH | cytosol | - | WP_000799956.1 or BC70_RS05235 | -
1-Naphthaldehyde: NAD+ Oxidoreductase | 1-Naphthaldehyde + H2O + NAD+ <=> alpha-Naphthoic acid + 2 H+ + NADH | cytosol | - | WP_000799956.1 or BC70_RS05235 | -
2-Naphthaldehyde: NAD+ Oxidoreductase | 2-Naphthaldehyde + H2O + NAD+ <=> beta-Naphthoic acid + 2 H+ + NADH | cytosol | - | BC70_RS05235 or WP_000799956.1 | -
Penicillin hydrolase | H2O + Penicillin <=> H+ + Penicilloic acid | cytosol | - | BC70_RS18140 | -
Penicillin G Hydrolase | H2O + Penicillin G => Benzylpenicilloic acid + H+ | cytosol | - | BC70_RS18140 | -
2-phenyl-1,3-propanediol monocarbamate:NAD+ oxidoreductase | 2-Phenyl-1,3-propanediol monocarbamate + NAD+ <=> 3-Carbamoyl-2-phenylpropionaldehyde + H+ + NADH | cytosol | - | BC70_RS21825 or BC70_RS16375 or BC70_RS00810 or BC70_RS04390 or BC70_RS15325 | -
trans-3-Chloro-2-propene-1-ol:NAD+ oxidoreductase | NAD+ + trans-3-Chloro-2-propene-1-ol <=> H+ + NADH + trans-3-Chloroallyl aldehyde | cytosol | - | BC70_RS21825 or BC70_RS15325 or BC70_RS16375 or BC70_RS00810 or BC70_RS04390 | -
6-thioinosine 5-monophosphate:NAD+ oxidoreductase | 6-Thioinosine 5-monophosphate + H2O + NAD+ <=> 6-Thioxanthine 5-monophosphate + H+ + NADH | cytosol | - | WP_001299507.1 | -
ATP:viomycin O-phosphotransferase | ATP + Viomycin <=> ADP + H+ + O-Phosphoviomycin | cytosol | - | WP_000024297.1 or BC70_RS01895 or WP_000002907.1 or BC70_RS18030 | -

Genes: WP_001283490.1, BC70_RS09805, BC70_RS15325, BC70_RS00810, BC70_RS16375, BC70_RS04390, BC70_RS21825, WP_000799956.1, BC70_RS05235, BC70_RS08875, WP_001094279.1, BC70_RS11145, BC70_RS11150, WP_000781198.1, WP_001301462.1, BC70_RS06935, WP_001453892.1, BC70_RS03100, WP_000281680.1, BC70_RS18140, BC70_RS20805, BC70_RS20870, WP_001173673.1, WP_000808390.1, BC70_RS07880, BC70_RS10305, WP_000334221.1, BC70_RS09250, WP_000529576.1, BC70_RS13755, WP_001013525.1, BC70_RS21690, BC70_RS11060, BC70_RS21675, WP_000224573.1, WP_001299507.1, WP_000024297.1, BC70_RS01895, WP_000002907.1, BC70_RS18030